A KEGG organism pathway
Organism: Streptococcus pyogenes MGAS1882 (serotype M59) (Prokaryotes > Bacteria > Bacilli > Streptococcus)
Projected from a reference pathway through KEGG orthologs, so not all of it need apply to this organism.
Only part of this genome's gene assignments is listed here.

Reactions
- Riboflavin => FMN. ATP + Riboflavin <=> ADP + FMN (R00549, EC 2.7.1.26). Catalysed by riboflavin kinase / FMN adenylyltransferase: ribF (MGAS1882_0952).
- FMN => FAD. ATP + FMN <=> Diphosphate + FAD (R00161, EC 2.7.7.2). Catalysed by riboflavin kinase / FMN adenylyltransferase: ribF.
- FMN => Riboflavin. FMN + H2O <=> Riboflavin + Orthophosphate (R00548, EC 3.1.3.2). Catalysed by acid phosphatase (class B): aphA (MGAS1882_0833).

Name of this pathway: Riboflavin metabolism - Streptococcus pyogenes MGAS1882 (serotype M59)
KEGG pathway stx00740
Class: Metabolism > Metabolism of cofactors and vitamins
